Pathway: Metabolic pathways - Pigmentiphaga aceris (part 1 of 8)
KEGG pathway pacr01100
Organism: Pigmentiphaga aceris (Prokaryotes > Bacteria > Betaproteobacteria > Pigmentiphaga)
Derived from the reference map by orthology, which does not show that the pathway is active here.
Class: Pathway map

Fatty acid biosynthesis, elongation (module M00083, complete in this genome):
(1) Acetyl-[acyl-carrier protein] + Malonyl-[acyl-carrier protein] <=> Acetoacetyl-[acp]. Acetyl-[acyl-carrier protein] + Malonyl-[acyl-carrier protein] <=> Acetoacetyl-[acp] + CO2 + Acyl-carrier protein (R04355, EC 2.3.1.179, 2.3.1.41). Catalysed by 3-oxoacyl-[acyl-carrier-protein] synthase I: FXN63_18675; 3-oxoacyl-[acyl-carrier-protein] synthase II: fabF (FXN63_14715), FXN63_18690.
(2) Acetoacetyl-[acp] <=> (3R)-3-Hydroxybutanoyl-[acyl-carrier protein]. (3R)-3-Hydroxybutanoyl-[acyl-carrier protein] + NADP+ <=> Acetoacetyl-[acp] + NADPH + H+ (R04533, EC 1.1.1.100). Catalysed by 3-oxoacyl-[acyl-carrier protein] reductase: FXN63_03415, FXN63_04410, FXN63_04655, FXN63_08000, FXN63_08215, FXN63_11530, FXN63_11590, FXN63_12245, FXN63_12750, FXN63_14285, fabG (FXN63_14725), FXN63_18095, fabG (FXN63_18685), FXN63_19435, FXN63_20095, FXN63_23975, FXN63_25960.
(3) (3R)-3-Hydroxybutanoyl-[acyl-carrier protein] <=> But-2-enoyl-[acyl-carrier protein]. (3R)-3-Hydroxybutanoyl-[acyl-carrier protein] <=> But-2-enoyl-[acyl-carrier protein] + H2O (R04428, EC 4.2.1.59). Catalysed by 3-hydroxyacyl-[acyl-carrier protein] dehydratase / trans-2-decenoyl-[acyl-carrier protein] isomerase: fabA (FXN63_21730); 3-hydroxyacyl-[acyl-carrier-protein] dehydratase: fabZ (FXN63_10790).
(4) But-2-enoyl-[acyl-carrier protein] <=> Butyryl-[acp]. Butyryl-[acp] + NAD+ <=> But-2-enoyl-[acyl-carrier protein] + NADH + H+ (R04429, EC 1.3.1.9). Catalysed by enoyl-[acyl-carrier protein] reductase / trans-2-enoyl-CoA reductase (NAD+): FXN63_14390.
(5) Butyryl-[acp] + Malonyl-[acyl-carrier protein] <=> 3-Oxohexanoyl-[acp]. Butyryl-[acp] + Malonyl-[acyl-carrier protein] <=> 3-Oxohexanoyl-[acp] + CO2 + Acyl-carrier protein (R04952, EC 2.3.1.179, 2.3.1.41). Catalysed by 3-oxoacyl-[acyl-carrier-protein] synthase I: FXN63_18675; 3-oxoacyl-[acyl-carrier-protein] synthase II: fabF, FXN63_18690.
(6) 3-Oxohexanoyl-[acp] <=> (3R)-3-Hydroxyhexanoyl-[acyl-carrier protein]. (3R)-3-Hydroxyhexanoyl-[acyl-carrier protein] + NADP+ <=> 3-Oxohexanoyl-[acp] + NADPH + H+ (R04953, EC 1.1.1.100). Catalysed by 3-oxoacyl-[acyl-carrier protein] reductase: FXN63_03415, FXN63_04410, FXN63_04655, FXN63_08000, FXN63_08215, FXN63_11530, FXN63_11590, FXN63_12245, FXN63_12750, FXN63_14285, fabG, FXN63_18095, FXN63_19435, FXN63_20095, FXN63_23975, FXN63_25960.
(7) (3R)-3-Hydroxyhexanoyl-[acyl-carrier protein] <=> trans-Hex-2-enoyl-[acp]. (3R)-3-Hydroxyhexanoyl-[acyl-carrier protein] <=> trans-Hex-2-enoyl-[acp] + H2O (R04954, EC 4.2.1.59). Catalysed by 3-hydroxyacyl-[acyl-carrier protein] dehydratase / trans-2-decenoyl-[acyl-carrier protein] isomerase: fabA; 3-hydroxyacyl-[acyl-carrier-protein] dehydratase: fabZ.
(8) trans-Hex-2-enoyl-[acp] <=> Hexanoyl-[acp]. Hexanoyl-[acp] + NAD+ <=> trans-Hex-2-enoyl-[acp] + NADH + H+ (R04955, EC 1.3.1.9). Catalysed by enoyl-[acyl-carrier protein] reductase / trans-2-enoyl-CoA reductase (NAD+): FXN63_14390.
(9) Hexanoyl-[acp] + Malonyl-[acyl-carrier protein] <=> 3-Oxooctanoyl-[acp]. Hexanoyl-[acp] + Malonyl-[acyl-carrier protein] <=> 3-Oxooctanoyl-[acp] + CO2 + Acyl-carrier protein (R04957, EC 2.3.1.179, 2.3.1.41). Catalysed by 3-oxoacyl-[acyl-carrier-protein] synthase I: FXN63_18675; 3-oxoacyl-[acyl-carrier-protein] synthase II: fabF, FXN63_18690.
(10) 3-Oxooctanoyl-[acp] <=> (3R)-3-Hydroxyoctanoyl-[acyl-carrier protein]. (3R)-3-Hydroxyoctanoyl-[acyl-carrier protein] + NADP+ <=> 3-Oxooctanoyl-[acp] + NADPH + H+ (R04536, EC 1.1.1.100). Catalysed by 3-oxoacyl-[acyl-carrier protein] reductase: FXN63_03415, FXN63_04410, FXN63_04655, FXN63_08000, FXN63_08215, FXN63_11530, FXN63_11590, FXN63_12245, FXN63_12750, FXN63_14285, fabG, FXN63_18095, FXN63_19435, FXN63_20095, FXN63_23975, FXN63_25960.
(11) (3R)-3-Hydroxyoctanoyl-[acyl-carrier protein] <=> trans-Oct-2-enoyl-[acp]. (3R)-3-Hydroxyoctanoyl-[acyl-carrier protein] <=> trans-Oct-2-enoyl-[acp] + H2O (R04537, EC 4.2.1.59). Catalysed by 3-hydroxyacyl-[acyl-carrier protein] dehydratase / trans-2-decenoyl-[acyl-carrier protein] isomerase: fabA; 3-hydroxyacyl-[acyl-carrier-protein] dehydratase: fabZ.
(12) trans-Oct-2-enoyl-[acp] <=> Octanoyl-[acp]. Octanoyl-[acp] + NAD+ <=> trans-Oct-2-enoyl-[acp] + NADH + H+ (R04958, EC 1.3.1.9). Catalysed by enoyl-[acyl-carrier protein] reductase / trans-2-enoyl-CoA reductase (NAD+): FXN63_14390.
(13) Octanoyl-[acp] + Malonyl-[acyl-carrier protein] <=> 3-Oxodecanoyl-[acp]. Octanoyl-[acp] + Malonyl-[acyl-carrier protein] <=> 3-Oxodecanoyl-[acp] + CO2 + Acyl-carrier protein (R04960, EC 2.3.1.179, 2.3.1.41). Catalysed by 3-oxoacyl-[acyl-carrier-protein] synthase I: FXN63_18675; 3-oxoacyl-[acyl-carrier-protein] synthase II: fabF, FXN63_18690.
(14) 3-Oxodecanoyl-[acp] <=> (3R)-3-Hydroxydecanoyl-[acyl-carrier protein]. (3R)-3-Hydroxydecanoyl-[acyl-carrier protein] + NADP+ <=> 3-Oxodecanoyl-[acp] + NADPH (R04534, EC 1.1.1.100). Catalysed by 3-oxoacyl-[acyl-carrier protein] reductase: FXN63_03415, FXN63_04410, FXN63_04655, FXN63_08000, FXN63_08215, FXN63_11530, FXN63_11590, FXN63_12245, FXN63_12750, FXN63_14285, fabG, FXN63_18095, FXN63_19435, FXN63_20095, FXN63_23975, FXN63_25960.
(15) (3R)-3-Hydroxydecanoyl-[acyl-carrier protein] <=> trans-Dec-2-enoyl-[acp]. (3R)-3-Hydroxydecanoyl-[acyl-carrier protein] <=> trans-Dec-2-enoyl-[acp] + H2O (R04535, EC 4.2.1.59). Catalysed by 3-hydroxyacyl-[acyl-carrier protein] dehydratase / trans-2-decenoyl-[acyl-carrier protein] isomerase: fabA; 3-hydroxyacyl-[acyl-carrier-protein] dehydratase: fabZ.
(16) trans-Dec-2-enoyl-[acp] <=> Decanoyl-[acp]. Decanoyl-[acp] + NAD+ <=> trans-Dec-2-enoyl-[acp] + NADH + H+ (R04961, EC 1.3.1.9). Catalysed by enoyl-[acyl-carrier protein] reductase / trans-2-enoyl-CoA reductase (NAD+): FXN63_14390.
(17) Decanoyl-[acp] + Malonyl-[acyl-carrier protein] <=> 3-Oxododecanoyl-[acp]. Decanoyl-[acp] + Malonyl-[acyl-carrier protein] <=> 3-Oxododecanoyl-[acp] + CO2 + Acyl-carrier protein (R04963, EC 2.3.1.179, 2.3.1.41). Catalysed by 3-oxoacyl-[acyl-carrier-protein] synthase I: FXN63_18675; 3-oxoacyl-[acyl-carrier-protein] synthase II: fabF, FXN63_18690.
(18) 3-Oxododecanoyl-[acp] <=> (3R)-3-Hydroxydodecanoyl-[acyl-carrier protein]. (3R)-3-Hydroxydodecanoyl-[acyl-carrier protein] + NADP+ <=> 3-Oxododecanoyl-[acp] + NADPH + H+ (R04964, EC 1.1.1.100). Catalysed by 3-oxoacyl-[acyl-carrier protein] reductase: FXN63_03415, FXN63_04410, FXN63_04655, FXN63_08000, FXN63_08215, FXN63_11530, FXN63_11590, FXN63_12245, FXN63_12750, FXN63_14285, fabG, FXN63_18095, FXN63_19435, FXN63_20095, FXN63_23975, FXN63_25960.
(19) (3R)-3-Hydroxydodecanoyl-[acyl-carrier protein] <=> trans-Dodec-2-enoyl-[acp]. (3R)-3-Hydroxydodecanoyl-[acyl-carrier protein] <=> trans-Dodec-2-enoyl-[acp] + H2O (R04965, EC 4.2.1.59). Catalysed by 3-hydroxyacyl-[acyl-carrier protein] dehydratase / trans-2-decenoyl-[acyl-carrier protein] isomerase: fabA; 3-hydroxyacyl-[acyl-carrier-protein] dehydratase: fabZ.
(20) trans-Dodec-2-enoyl-[acp] <=> Dodecanoyl-[acyl-carrier protein]. Dodecanoyl-[acyl-carrier protein] + NAD+ <=> trans-Dodec-2-enoyl-[acp] + NADH + H+ (R04724, EC 1.3.1.9). Catalysed by enoyl-[acyl-carrier protein] reductase / trans-2-enoyl-CoA reductase (NAD+): FXN63_14390.
(21) Dodecanoyl-[acyl-carrier protein] + Malonyl-[acyl-carrier protein] <=> 3-Oxotetradecanoyl-[acp]. Dodecanoyl-[acyl-carrier protein] + Malonyl-[acyl-carrier protein] <=> 3-Oxotetradecanoyl-[acp] + CO2 + Acyl-carrier protein (R04726, EC 2.3.1.179, 2.3.1.41). Catalysed by 3-oxoacyl-[acyl-carrier-protein] synthase I: FXN63_18675; 3-oxoacyl-[acyl-carrier-protein] synthase II: fabF, FXN63_18690.
(22) 3-Oxotetradecanoyl-[acp] <=> (3R)-3-Hydroxytetradecanoyl-[acyl-carrier protein]. (3R)-3-Hydroxytetradecanoyl-[acyl-carrier protein] + NADP+ <=> 3-Oxotetradecanoyl-[acp] + NADPH + H+ (R04566, EC 1.1.1.100). Catalysed by 3-oxoacyl-[acyl-carrier protein] reductase: FXN63_03415, FXN63_04410, FXN63_04655, FXN63_08000, FXN63_08215, FXN63_11530, FXN63_11590, FXN63_12245, FXN63_12750, FXN63_14285, fabG, FXN63_18095, FXN63_19435, FXN63_20095, FXN63_23975, FXN63_25960.
(23) (3R)-3-Hydroxytetradecanoyl-[acyl-carrier protein] <=> trans-Tetradec-2-enoyl-[acp]. (3R)-3-Hydroxytetradecanoyl-[acyl-carrier protein] <=> trans-Tetradec-2-enoyl-[acp] + H2O (R04568, EC 4.2.1.59). Catalysed by 3-hydroxyacyl-[acyl-carrier protein] dehydratase / trans-2-decenoyl-[acyl-carrier protein] isomerase: fabA; 3-hydroxyacyl-[acyl-carrier-protein] dehydratase: fabZ.
(24) trans-Tetradec-2-enoyl-[acp] <=> Tetradecanoyl-[acp]. Tetradecanoyl-[acp] + NAD+ <=> trans-Tetradec-2-enoyl-[acp] + NADH + H+ (R04966, EC 1.3.1.9). Catalysed by enoyl-[acyl-carrier protein] reductase / trans-2-enoyl-CoA reductase (NAD+): FXN63_14390.
(25) Tetradecanoyl-[acp] + Malonyl-[acyl-carrier protein] <=> 3-Oxohexadecanoyl-[acp]. Tetradecanoyl-[acp] + Malonyl-[acyl-carrier protein] <=> 3-Oxohexadecanoyl-[acp] + CO2 + Acyl-carrier protein (R04968, EC 2.3.1.179, 2.3.1.41). Catalysed by 3-oxoacyl-[acyl-carrier-protein] synthase I: FXN63_18675; 3-oxoacyl-[acyl-carrier-protein] synthase II: fabF, FXN63_18690.
(26) 3-Oxohexadecanoyl-[acp] <=> (3R)-3-Hydroxypalmitoyl-[acyl-carrier protein]. (3R)-3-Hydroxypalmitoyl-[acyl-carrier protein] + NADP+ <=> 3-Oxohexadecanoyl-[acp] + NADPH + H+ (R04543, EC 1.1.1.100). Catalysed by 3-oxoacyl-[acyl-carrier protein] reductase: FXN63_03415, FXN63_04410, FXN63_04655, FXN63_08000, FXN63_08215, FXN63_11530, FXN63_11590, FXN63_12245, FXN63_12750, FXN63_14285, fabG, FXN63_18095, FXN63_19435, FXN63_20095, FXN63_23975, FXN63_25960.
(27) (3R)-3-Hydroxypalmitoyl-[acyl-carrier protein] <=> trans-Hexadec-2-enoyl-[acp]. (3R)-3-Hydroxypalmitoyl-[acyl-carrier protein] <=> trans-Hexadec-2-enoyl-[acp] + H2O (R04544, EC 4.2.1.59). Catalysed by 3-hydroxyacyl-[acyl-carrier protein] dehydratase / trans-2-decenoyl-[acyl-carrier protein] isomerase: fabA; 3-hydroxyacyl-[acyl-carrier-protein] dehydratase: fabZ.
(28) trans-Hexadec-2-enoyl-[acp] <=> Hexadecanoyl-[acp]. Hexadecanoyl-[acp] + NAD+ <=> trans-Hexadec-2-enoyl-[acp] + NADH + H+ (R04969, EC 1.3.1.9). Catalysed by enoyl-[acyl-carrier protein] reductase / trans-2-enoyl-CoA reductase (NAD+): FXN63_14390.

beta-Oxidation (module M00087, complete in this genome):
(1) Palmitoyl-CoA <=> trans-Hexadec-2-enoyl-CoA. Palmitoyl-CoA + FAD <=> trans-Hexadec-2-enoyl-CoA + FADH2 (R01279, EC 1.3.8.7). Catalysed by acyl-CoA dehydrogenase: FXN63_04625.
(2) trans-Hexadec-2-enoyl-CoA <=> (S)-3-Hydroxyhexadecanoyl-CoA. (S)-3-Hydroxyhexadecanoyl-CoA <=> trans-Hexadec-2-enoyl-CoA + H2O (R04738, EC 4.2.1.17). Catalysed by enoyl-CoA hydratase: FXN63_03560.
(3) (S)-3-Hydroxyhexadecanoyl-CoA <=> 3-Oxopalmitoyl-CoA. (S)-3-Hydroxyhexadecanoyl-CoA + NAD+ <=> 3-Oxopalmitoyl-CoA + NADH + H+ (R04737, EC 1.1.1.35). Catalysed by 3-hydroxyacyl-CoA dehydrogenase: FXN63_23480.
(4) 3-Oxopalmitoyl-CoA <=> Tetradecanoyl-CoA + Acetyl-CoA. Tetradecanoyl-CoA + Acetyl-CoA <=> CoA + 3-Oxopalmitoyl-CoA (R03991, EC 2.3.1.16). Catalysed by acetyl-CoA acyltransferase: FXN63_23475.
(5) Tetradecanoyl-CoA <=> trans-Tetradec-2-enoyl-CoA. Tetradecanoyl-CoA + FAD <=> trans-Tetradec-2-enoyl-CoA + FADH2 (R03990, EC 1.3.8.7). Catalysed by acyl-CoA dehydrogenase: FXN63_04625.
(6) trans-Tetradec-2-enoyl-CoA <=> (S)-3-Hydroxytetradecanoyl-CoA. (S)-3-Hydroxytetradecanoyl-CoA <=> trans-Tetradec-2-enoyl-CoA + H2O (R04740, EC 4.2.1.17). Catalysed by enoyl-CoA hydratase: FXN63_03560.
(7) (S)-3-Hydroxytetradecanoyl-CoA <=> 3-Oxotetradecanoyl-CoA. (S)-3-Hydroxytetradecanoyl-CoA + NAD+ <=> 3-Oxotetradecanoyl-CoA + NADH (R04739, EC 1.1.1.35). Catalysed by 3-hydroxyacyl-CoA dehydrogenase: FXN63_23480.
(8) 3-Oxotetradecanoyl-CoA <=> Lauroyl-CoA + Acetyl-CoA. Lauroyl-CoA + Acetyl-CoA <=> CoA + 3-Oxotetradecanoyl-CoA (R03858, EC 2.3.1.16). Catalysed by acetyl-CoA acyltransferase: FXN63_23475.
(9) Lauroyl-CoA <=> 2-trans-Dodecenoyl-CoA. Lauroyl-CoA + FAD <=> 2-trans-Dodecenoyl-CoA + FADH2 (R03857, EC 1.3.8.7). Catalysed by acyl-CoA dehydrogenase: FXN63_04625.
(10) 2-trans-Dodecenoyl-CoA <=> (S)-3-Hydroxydodecanoyl-CoA. (S)-3-Hydroxydodecanoyl-CoA <=> 2-trans-Dodecenoyl-CoA + H2O (R04170, EC 4.2.1.17). Catalysed by enoyl-CoA hydratase: FXN63_03560.
(11) (S)-3-Hydroxydodecanoyl-CoA <=> 3-Oxododecanoyl-CoA. (S)-3-Hydroxydodecanoyl-CoA + NAD+ <=> 3-Oxododecanoyl-CoA + NADH + H+ (R04741, EC 1.1.1.35). Catalysed by 3-hydroxyacyl-CoA dehydrogenase: FXN63_23480.
(12) 3-Oxododecanoyl-CoA <=> Decanoyl-CoA + Acetyl-CoA. Decanoyl-CoA + Acetyl-CoA <=> CoA + 3-Oxododecanoyl-CoA (R04742, EC 2.3.1.16). Catalysed by acetyl-CoA acyltransferase: FXN63_23475.
(13) Decanoyl-CoA <=> trans-Dec-2-enoyl-CoA. Decanoyl-CoA + FAD <=> trans-Dec-2-enoyl-CoA + FADH2 (R04754, EC 1.3.8.7). Catalysed by acyl-CoA dehydrogenase: FXN63_04625.
(14) trans-Dec-2-enoyl-CoA <=> (S)-Hydroxydecanoyl-CoA. (S)-Hydroxydecanoyl-CoA <=> trans-Dec-2-enoyl-CoA + H2O (R04744, EC 4.2.1.17). Catalysed by enoyl-CoA hydratase: FXN63_03560.
(15) (S)-Hydroxydecanoyl-CoA <=> 3-Oxodecanoyl-CoA. (S)-Hydroxydecanoyl-CoA + NAD+ <=> 3-Oxodecanoyl-CoA + NADH + H+ (R04743, EC 1.1.1.35). Catalysed by 3-hydroxyacyl-CoA dehydrogenase: FXN63_23480.
(16) 3-Oxodecanoyl-CoA <=> Octanoyl-CoA + Acetyl-CoA. Octanoyl-CoA + Acetyl-CoA <=> CoA + 3-Oxodecanoyl-CoA (R03778, EC 2.3.1.16). Catalysed by acetyl-CoA acyltransferase: FXN63_23475.
(17) Octanoyl-CoA <=> trans-Oct-2-enoyl-CoA. Octanoyl-CoA + FAD <=> trans-Oct-2-enoyl-CoA + FADH2 (R03777, EC 1.3.8.7). Catalysed by acyl-CoA dehydrogenase: FXN63_04625.
(18) trans-Oct-2-enoyl-CoA <=> (S)-3-Hydroxyoctanoyl-CoA. (S)-3-Hydroxyoctanoyl-CoA <=> trans-Oct-2-enoyl-CoA + H2O (R04746, EC 4.2.1.17). Catalysed by enoyl-CoA hydratase: FXN63_03560.
(19) (S)-3-Hydroxyoctanoyl-CoA <=> 3-Oxooctanoyl-CoA. (S)-3-Hydroxyoctanoyl-CoA + NAD+ <=> 3-Oxooctanoyl-CoA + NADH + H+ (R04745, EC 1.1.1.35). Catalysed by 3-hydroxyacyl-CoA dehydrogenase: FXN63_23480.
(20) 3-Oxooctanoyl-CoA <=> Hexanoyl-CoA + Acetyl-CoA. Hexanoyl-CoA + Acetyl-CoA <=> CoA + 3-Oxooctanoyl-CoA (R04747, EC 2.3.1.16). Catalysed by acetyl-CoA acyltransferase: FXN63_23475.
(21) Hexanoyl-CoA <=> trans-Hex-2-enoyl-CoA. Hexanoyl-CoA + FAD <=> trans-Hex-2-enoyl-CoA + FADH2 (R04751, EC 1.3.8.1, 1.3.8.7). Catalysed by butyryl-CoA dehydrogenase: FXN63_01230; acyl-CoA dehydrogenase: FXN63_04625.
(22) trans-Hex-2-enoyl-CoA <=> (S)-Hydroxyhexanoyl-CoA. (S)-Hydroxyhexanoyl-CoA <=> trans-Hex-2-enoyl-CoA + H2O (R04749, EC 4.2.1.17). Catalysed by enoyl-CoA hydratase: FXN63_03560.
(23) (S)-Hydroxyhexanoyl-CoA <=> 3-Oxohexanoyl-CoA. (S)-Hydroxyhexanoyl-CoA + NAD+ <=> 3-Oxohexanoyl-CoA + NADH + H+ (R04748, EC 1.1.1.35). Catalysed by 3-hydroxyacyl-CoA dehydrogenase: FXN63_23480.
(24) 3-Oxohexanoyl-CoA <=> Butanoyl-CoA + Acetyl-CoA. Acetyl-CoA + Butanoyl-CoA <=> CoA + 3-Oxohexanoyl-CoA (R01177, EC 2.3.1.16, 2.3.1.9). Catalysed by acetyl-CoA C-acetyltransferase: FXN63_01220, FXN63_06735, FXN63_10345, FXN63_12160, FXN63_12850, FXN63_17215; acetyl-CoA acyltransferase: FXN63_23475.
(25) Butanoyl-CoA <=> Crotonoyl-CoA. Butanoyl-CoA + FAD <=> FADH2 + Crotonoyl-CoA (R01175, EC 1.3.8.1, 1.3.8.7). Catalysed by butyryl-CoA dehydrogenase: FXN63_01230; acyl-CoA dehydrogenase: FXN63_04625.
(26) Crotonoyl-CoA <=> (S)-3-Hydroxybutanoyl-CoA. (S)-3-Hydroxybutanoyl-CoA <=> Crotonoyl-CoA + H2O (R03026, EC 4.2.1.17). Catalysed by enoyl-CoA hydratase: FXN63_03560.
(27) (S)-3-Hydroxybutanoyl-CoA <=> Acetoacetyl-CoA. (S)-3-Hydroxybutanoyl-CoA + NAD+ <=> Acetoacetyl-CoA + NADH + H+ (R01975, EC 1.1.1.35). Catalysed by 3-hydroxyacyl-CoA dehydrogenase: FXN63_23480.
(28) Acetoacetyl-CoA <=> Acetyl-CoA. 2 Acetyl-CoA <=> CoA + Acetoacetyl-CoA (R00238, EC 2.3.1.16, 2.3.1.9). Catalysed by acetyl-CoA C-acetyltransferase: FXN63_01220, FXN63_06735, FXN63_10345, FXN63_12160, FXN63_12850, FXN63_17215; acetyl-CoA acyltransferase: FXN63_23475.

Citrate cycle (TCA cycle, Krebs cycle) (module M00009, complete in this genome):
(1) Acetyl-CoA + Oxaloacetate <=> Citrate. Citrate + CoA <=> Acetyl-CoA + H2O + Oxaloacetate (R00351, EC 2.3.3.1, 2.3.3.5). Catalysed by citrate synthase: gltA (FXN63_10065), FXN63_23845; 2-methylcitrate synthase: prpC (FXN63_10015).
(2) Citrate <=> Isocitrate. Citrate <=> cis-Aconitate + H2O (R01325, EC 4.2.1.3). Catalysed by aconitate hydratase: FXN63_04435, acnA (FXN63_10005). Then: Isocitrate <=> cis-Aconitate + H2O (R01900, EC 4.2.1.3). Catalysed by aconitate hydratase: FXN63_04435, acnA. Alternatively: Citrate <=> Isocitrate (R01324, EC 4.2.1.3). Catalysed by aconitate hydratase: FXN63_04435, acnA.
(3) Isocitrate <=> 2-Oxoglutarate. Isocitrate + NADP+ <=> Oxalosuccinate + NADPH + H+ (R01899, EC 1.1.1.42). Catalysed by isocitrate dehydrogenase: FXN63_15845, FXN63_15885. Then: Oxalosuccinate <=> 2-Oxoglutarate + CO2 (R00268, EC 1.1.1.42). Catalysed by isocitrate dehydrogenase: FXN63_15845, FXN63_15885. Alternatively: Isocitrate + NADP+ <=> 2-Oxoglutarate + CO2 + NADPH + H+ (R00267, EC 1.1.1.42). Catalysed by isocitrate dehydrogenase: FXN63_15845, FXN63_15885.
(4) 2-Oxoglutarate + Enzyme N6-(lipoyl)lysine => [Dihydrolipoyllysine-residue succinyltransferase] S-succinyldihydrolipoyllysine. 2-Oxoglutarate + Thiamin diphosphate <=> 3-Carboxy-1-hydroxypropyl-ThPP + CO2 (R00621, EC 1.2.4.2). Catalysed by 2-oxoglutarate dehydrogenase E1 component: FXN63_10095. Then: 3-Carboxy-1-hydroxypropyl-ThPP + Enzyme N6-(lipoyl)lysine <=> [Dihydrolipoyllysine-residue succinyltransferase] S-succinyldihydrolipoyllysine + Thiamin diphosphate (R03316, EC 1.2.4.2). Catalysed by 2-oxoglutarate dehydrogenase E1 component: FXN63_10095. Alternatively: 2-Oxoglutarate + Enzyme N6-(lipoyl)lysine <=> [Dihydrolipoyllysine-residue succinyltransferase] S-succinyldihydrolipoyllysine + CO2 (R01700, EC 1.2.4.2). Catalysed by 2-oxoglutarate dehydrogenase E1 component: FXN63_10095.
(5) [Dihydrolipoyllysine-residue succinyltransferase] S-succinyldihydrolipoyllysine => Succinyl-CoA + Enzyme N6-(dihydrolipoyl)lysine. Succinyl-CoA + Enzyme N6-(dihydrolipoyl)lysine <=> CoA + [Dihydrolipoyllysine-residue succinyltransferase] S-succinyldihydrolipoyllysine (R02570, EC 2.3.1.61). Catalysed by 2-oxoglutarate dehydrogenase E2 component (dihydrolipoamide succinyltransferase): odhB (FXN63_10100).
(6) Enzyme N6-(dihydrolipoyl)lysine <=> Enzyme N6-(lipoyl)lysine. Enzyme N6-(dihydrolipoyl)lysine + NAD+ <=> Enzyme N6-(lipoyl)lysine + NADH + H+ (R07618, EC 1.8.1.4). Catalysed by dihydrolipoyl dehydrogenase: lpdA (FXN63_08355), FXN63_09875, lpdA (FXN63_10105), lpdA (FXN63_24160).
(7) Succinyl-CoA <=> Succinate. ATP + Succinate + CoA <=> ADP + Orthophosphate + Succinyl-CoA (R00405, EC 6.2.1.5). Catalysed by succinyl-CoA synthetase alpha subunit: sucD (FXN63_21355); succinyl-CoA synthetase beta subunit: sucC (FXN63_21360). Alternatively: Succinyl-CoA + Acetate <=> Acetyl-CoA + Succinate (R10343, EC 2.8.3.18). Catalysed by succinyl-CoA:acetate CoA-transferase: FXN63_14375, FXN63_14380.
(8) Succinate <=> Fumarate. Quinone + Succinate <=> Hydroquinone + Fumarate (R02164, EC 1.3.5.1). Catalysed by succinate dehydrogenase flavoprotein subunit: FXN63_10050; succinate dehydrogenase iron-sulfur subunit: FXN63_10055; succinate dehydrogenase cytochrome b subunit: sdhC (FXN63_10040); succinate dehydrogenase membrane anchor subunit: sdhD (FXN63_10045).
(9) Fumarate <=> (S)-Malate. (S)-Malate <=> Fumarate + H2O (R01082, EC 4.2.1.2). Catalysed by fumarate hydratase, class I: FXN63_19000; fumarate hydratase, class II: fumC (FXN63_21830).
(10) (S)-Malate <=> Oxaloacetate. (S)-Malate + NAD+ <=> Oxaloacetate + NADH + H+ (R00342, EC 1.1.1.37). Catalysed by malate dehydrogenase: FXN63_10030. Alternatively: (S)-Malate + Quinone <=> Oxaloacetate + Hydroquinone (R00361, EC 1.1.5.4). Catalysed by malate dehydrogenase (quinone): mqo (FXN63_05980).

Tetrahydrofolate biosynthesis, GTP => THF (module M00126, complete in this genome):
(1) GTP <=> Formamidopyrimidine nucleoside triphosphate. GTP + H2O <=> Formamidopyrimidine nucleoside triphosphate (R00428, EC 3.5.4.16). Catalysed by GTP cyclohydrolase IA: folE (FXN63_15035); GTP cyclohydrolase IB: FXN63_24345.
(2) Formamidopyrimidine nucleoside triphosphate <=> 2,5-Diaminopyrimidine nucleoside triphosphate. Formamidopyrimidine nucleoside triphosphate + H2O <=> 2,5-Diaminopyrimidine nucleoside triphosphate + Formate (R05046, EC 3.5.4.16). Catalysed by GTP cyclohydrolase IA: folE; GTP cyclohydrolase IB: FXN63_24345.
(3) 2,5-Diaminopyrimidine nucleoside triphosphate <=> 2,5-Diamino-6-(5'-triphosphoryl-3',4'-trihydroxy-2'-oxopentyl)-amino-4-oxopyrimidine (R05048, EC 3.5.4.16). Catalysed by GTP cyclohydrolase IA: folE; GTP cyclohydrolase IB: FXN63_24345.
(4) 2,5-Diamino-6-(5'-triphosphoryl-3',4'-trihydroxy-2'-oxopentyl)-amino-4-oxopyrimidine <=> 7,8-Dihydroneopterin 3'-triphosphate. 7,8-Dihydroneopterin 3'-triphosphate + H2O <=> 2,5-Diamino-6-(5'-triphosphoryl-3',4'-trihydroxy-2'-oxopentyl)-amino-4-oxopyrimidine (R04639, EC 3.5.4.16). Catalysed by GTP cyclohydrolase IA: folE; GTP cyclohydrolase IB: FXN63_24345.
(5) 7,8-Dihydroneopterin 3'-triphosphate <=> Dihydroneopterin phosphate. Reaction R04638. No gene is listed for this step.
(6) Dihydroneopterin phosphate <=> 7,8-Dihydroneopterin. Reaction R04621. No gene is listed for this step.
* Alternative to steps 5-6: 7,8-Dihydroneopterin 3'-triphosphate <=> 7,8-Dihydroneopterin. 7,8-Dihydroneopterin 3'-triphosphate + 3 H2O <=> 7,8-Dihydroneopterin + 3 Orthophosphate (R04620, EC 3.1.3.1). Catalysed by alkaline phosphatase D: FXN63_00670, FXN63_21150.
(7) 7,8-Dihydroneopterin <=> 6-(Hydroxymethyl)-7,8-dihydropterin. 7,8-Dihydroneopterin <=> Glycolaldehyde + 6-(Hydroxymethyl)-7,8-dihydropterin (R03504, EC 4.1.2.25). Catalysed by 7,8-dihydroneopterin aldolase/epimerase/oxygenase: FXN63_02350.
(8) 6-(Hydroxymethyl)-7,8-dihydropterin <=> 6-Hydroxymethyl-7,8-dihydropterin diphosphate. ATP + 6-(Hydroxymethyl)-7,8-dihydropterin <=> AMP + 6-Hydroxymethyl-7,8-dihydropterin diphosphate (R03503, EC 2.7.6.3). Catalysed by 2-amino-4-hydroxy-6-hydroxymethyldihydropteridine diphosphokinase: FXN63_21120.
(9) From the product of step 7: 6-(Hydroxymethyl)-7,8-dihydropterin <=> Dihydropteroate. 6-(Hydroxymethyl)-7,8-dihydropterin + 4-Aminobenzoate <=> Dihydropteroate + H2O (R03066, EC 2.5.1.15). Catalysed by dihydropteroate synthase: folP (FXN63_06675).
(10) From the product of step 8: 6-Hydroxymethyl-7,8-dihydropterin diphosphate <=> Dihydropteroate. 6-Hydroxymethyl-7,8-dihydropterin diphosphate + 4-Aminobenzoate <=> Diphosphate + Dihydropteroate (R03067, EC 2.5.1.15). Catalysed by dihydropteroate synthase: folP.
(11) Dihydropteroate <=> Dihydrofolate. ATP + Dihydropteroate + L-Glutamate <=> ADP + Orthophosphate + Dihydrofolate (R02237, EC 6.3.2.12, 6.3.2.17). Catalysed by dihydrofolate synthase / folylpolyglutamate synthase: folC (FXN63_08360).
(12) Dihydrofolate <=> Tetrahydrofolate. Tetrahydrofolate + NAD+ <=> Dihydrofolate + NADH + H+ (R00936, EC 1.5.1.3). Catalysed by dihydrofolate reductase: FXN63_22620. Alternatively: Tetrahydrofolate + NADP+ <=> Dihydrofolate + NADPH + H+ (R00939, EC 1.5.1.3). Catalysed by dihydrofolate reductase: FXN63_22620.

De novo purine biosynthesis, PRPP + glutamine => IMP (module M00048, complete in this genome):
(1) 5-Phospho-alpha-D-ribose 1-diphosphate + L-Glutamine <=> 5-Phosphoribosylamine. 5-Phosphoribosylamine + Diphosphate + L-Glutamate <=> L-Glutamine + 5-Phospho-alpha-D-ribose 1-diphosphate + H2O (R01072, EC 2.4.2.14). Catalysed by amidophosphoribosyltransferase: purF (FXN63_08375).
(2) 5-Phosphoribosylamine <=> 5'-Phosphoribosylglycinamide. ATP + 5-Phosphoribosylamine + Glycine <=> ADP + Orthophosphate + 5'-Phosphoribosylglycinamide (R04144, EC 6.3.4.13). Catalysed by phosphoribosylamine---glycine ligase: purD (FXN63_17260).
(3) 5'-Phosphoribosylglycinamide <=> 5'-Phosphoribosyl-N-formylglycinamide. 10-Formyltetrahydrofolate + 5'-Phosphoribosylglycinamide <=> Tetrahydrofolate + 5'-Phosphoribosyl-N-formylglycinamide (R04325, EC 2.1.2.2). Catalysed by phosphoribosylglycinamide formyltransferase 1: FXN63_16640. Alternatively: Formate + ATP + 5'-Phosphoribosylglycinamide <=> ADP + Orthophosphate + 5'-Phosphoribosyl-N-formylglycinamide (R06974, EC 6.3.1.21). Catalysed by phosphoribosylglycinamide formyltransferase 2: purT (FXN63_13305).
(4) 5'-Phosphoribosyl-N-formylglycinamide <=> 2-(Formamido)-N1-(5'-phosphoribosyl)acetamidine. ATP + 5'-Phosphoribosyl-N-formylglycinamide + L-Glutamine + H2O <=> ADP + Orthophosphate + 2-(Formamido)-N1-(5'-phosphoribosyl)acetamidine + L-Glutamate (R04463, EC 6.3.5.3). Catalysed by phosphoribosylformylglycinamidine synthase: purL (FXN63_14025).
(5) 2-(Formamido)-N1-(5'-phosphoribosyl)acetamidine <=> Aminoimidazole ribotide. ATP + 2-(Formamido)-N1-(5'-phosphoribosyl)acetamidine <=> ADP + Orthophosphate + Aminoimidazole ribotide (R04208, EC 6.3.3.1). Catalysed by phosphoribosylformylglycinamidine cyclo-ligase: purM (FXN63_21100).
(6) Aminoimidazole ribotide <=> 5-Carboxyamino-1-(5-phospho-D-ribosyl)imidazole. ATP + Aminoimidazole ribotide + HCO3- <=> ADP + Orthophosphate + 5-Carboxyamino-1-(5-phospho-D-ribosyl)imidazole (R07404, EC 6.3.4.18). Catalysed by 5-(carboxyamino)imidazole ribonucleotide synthase: FXN63_05060.
(7) 5-Carboxyamino-1-(5-phospho-D-ribosyl)imidazole <=> 1-(5-Phospho-D-ribosyl)-5-amino-4-imidazolecarboxylate (R07405, EC 5.4.99.18). Catalysed by 5-(carboxyamino)imidazole ribonucleotide mutase: purE (FXN63_05055).
(8) 1-(5-Phospho-D-ribosyl)-5-amino-4-imidazolecarboxylate <=> 1-(5'-Phosphoribosyl)-5-amino-4-(N-succinocarboxamide)-imidazole. ATP + 1-(5-Phospho-D-ribosyl)-5-amino-4-imidazolecarboxylate + L-Aspartate <=> ADP + Orthophosphate + 1-(5'-Phosphoribosyl)-5-amino-4-(N-succinocarboxamide)-imidazole (R04591, EC 6.3.2.6). Catalysed by phosphoribosylaminoimidazole-succinocarboxamide synthase: FXN63_04870.
(9) 1-(5'-Phosphoribosyl)-5-amino-4-(N-succinocarboxamide)-imidazole <=> 1-(5'-Phosphoribosyl)-5-amino-4-imidazolecarboxamide. 1-(5'-Phosphoribosyl)-5-amino-4-(N-succinocarboxamide)-imidazole <=> Fumarate + 1-(5'-Phosphoribosyl)-5-amino-4-imidazolecarboxamide (R04559, EC 4.3.2.2). Catalysed by adenylosuccinate lyase: purB (FXN63_20220).
(10) 1-(5'-Phosphoribosyl)-5-amino-4-imidazolecarboxamide <=> 1-(5'-Phosphoribosyl)-5-formamido-4-imidazolecarboxamide. 10-Formyltetrahydrofolate + 1-(5'-Phosphoribosyl)-5-amino-4-imidazolecarboxamide <=> Tetrahydrofolate + 1-(5'-Phosphoribosyl)-5-formamido-4-imidazolecarboxamide (R04560, EC 2.1.2.3). Catalysed by phosphoribosylaminoimidazolecarboxamide formyltransferase / IMP cyclohydrolase: purH (FXN63_21535).
(11) 1-(5'-Phosphoribosyl)-5-formamido-4-imidazolecarboxamide <=> IMP. IMP + H2O <=> 1-(5'-Phosphoribosyl)-5-formamido-4-imidazolecarboxamide (R01127, EC 3.5.4.10). Catalysed by phosphoribosylaminoimidazolecarboxamide formyltransferase / IMP cyclohydrolase: purH.

Valine/isoleucine biosynthesis, pyruvate => valine / 2-oxobutanoate => isoleucine (module M00019, complete in this genome):
(1) Pyruvate <=> (S)-2-Acetolactate. (S)-2-Acetolactate + CO2 <=> 2 Pyruvate (R00226, EC 2.2.1.6). Catalysed by acetolactate synthase I/II/III large subunit: FXN63_15510, ilvB (FXN63_16850); acetolactate synthase I/III small subunit: ilvN (FXN63_15505).
(2) (S)-2-Acetolactate <=> 3-Hydroxy-3-methyl-2-oxobutanoic acid (R05071, EC 1.1.1.86). Catalysed by ketol-acid reductoisomerase: ilvC (FXN63_15500).
(3) 3-Hydroxy-3-methyl-2-oxobutanoic acid => (R)-2,3-Dihydroxy-3-methylbutanoate. (R)-2,3-Dihydroxy-3-methylbutanoate + NADP+ <=> 3-Hydroxy-3-methyl-2-oxobutanoic acid + NADPH + H+ (R04440, EC 1.1.1.86). Catalysed by ketol-acid reductoisomerase: ilvC.
* Alternative to steps 2-3: (S)-2-Acetolactate => (R)-2,3-Dihydroxy-3-methylbutanoate. (R)-2,3-Dihydroxy-3-methylbutanoate + NADP+ <=> (S)-2-Acetolactate + NADPH + H+ (R04439, EC 1.1.1.86). Catalysed by ketol-acid reductoisomerase: ilvC.
(4) (R)-2,3-Dihydroxy-3-methylbutanoate <=> 3-Methyl-2-oxobutanoic acid. (R)-2,3-Dihydroxy-3-methylbutanoate <=> 3-Methyl-2-oxobutanoic acid + H2O (R04441, EC 4.2.1.9). Catalysed by dihydroxy-acid dehydratase: ilvD (FXN63_00520), ilvD (FXN63_22795).
(5) 3-Methyl-2-oxobutanoic acid <=> L-Valine. L-Valine + 2-Oxoglutarate <=> 3-Methyl-2-oxobutanoic acid + L-Glutamate (R01214, EC 2.6.1.42). Catalysed by branched-chain amino acid aminotransferase: FXN63_22230.
(6) New starting compound: 2-Oxobutanoate <=> (S)-2-Aceto-2-hydroxybutanoate. Pyruvate + 2-Oxobutanoate <=> (S)-2-Aceto-2-hydroxybutanoate + CO2 (R08648, EC 2.2.1.6). Catalysed by acetolactate synthase I/II/III large subunit: FXN63_15510, ilvB; acetolactate synthase I/III small subunit: ilvN.
(7) (S)-2-Aceto-2-hydroxybutanoate <=> (R)-3-Hydroxy-3-methyl-2-oxopentanoate (R05069, EC 1.1.1.86). Catalysed by ketol-acid reductoisomerase: ilvC.
(8) (R)-3-Hydroxy-3-methyl-2-oxopentanoate => (R)-2,3-Dihydroxy-3-methylpentanoate. (R)-2,3-Dihydroxy-3-methylpentanoate + NADP+ <=> (R)-3-Hydroxy-3-methyl-2-oxopentanoate + NADPH + H+ (R05068, EC 1.1.1.86). Catalysed by ketol-acid reductoisomerase: ilvC.
(9) (R)-2,3-Dihydroxy-3-methylpentanoate <=> (S)-3-Methyl-2-oxopentanoic acid. (R)-2,3-Dihydroxy-3-methylpentanoate <=> (S)-3-Methyl-2-oxopentanoic acid + H2O (R05070, EC 4.2.1.9). Catalysed by dihydroxy-acid dehydratase: ilvD.
(10) (S)-3-Methyl-2-oxopentanoic acid <=> L-Isoleucine. L-Isoleucine + 2-Oxoglutarate <=> (S)-3-Methyl-2-oxopentanoic acid + L-Glutamate (R02199, EC 2.6.1.42). Catalysed by branched-chain amino acid aminotransferase: FXN63_22230.

Heme biosynthesis, plants and bacteria, glutamate => heme (module M00121, complete in this genome):
(1) L-Glutamate <=> L-Glutamyl-tRNA(Glu). tRNA(Glu) + L-Glutamate + ATP <=> L-Glutamyl-tRNA(Glu) + Diphosphate + AMP (R05578, EC 6.1.1.17). Catalysed by glutamyl-tRNA synthetase: FXN63_05455.
(2) L-Glutamyl-tRNA(Glu) <=> (S)-4-Amino-5-oxopentanoate. L-Glutamyl-tRNA(Glu) + NADPH + H+ <=> (S)-4-Amino-5-oxopentanoate + tRNA(Glu) + NADP+ (R04109, EC 1.2.1.70). Catalysed by glutamyl-tRNA reductase: FXN63_03115.
(3) (S)-4-Amino-5-oxopentanoate <=> 5-Aminolevulinate. 5-Aminolevulinate <=> (S)-4-Amino-5-oxopentanoate (R02272, EC 5.4.3.8). Catalysed by glutamate-1-semialdehyde 2,1-aminomutase: hemL (FXN63_23290).
(4) 5-Aminolevulinate <=> Porphobilinogen. 2 5-Aminolevulinate <=> Porphobilinogen + 2 H2O (R00036, EC 4.2.1.24). Catalysed by porphobilinogen synthase: hemB (FXN63_24890).
(5) Porphobilinogen <=> Hydroxymethylbilane. 4 Porphobilinogen + H2O <=> Hydroxymethylbilane + 4 Ammonia (R00084, EC 2.5.1.61). Catalysed by hydroxymethylbilane synthase: hemC (FXN63_21340).
(6) Hydroxymethylbilane <=> Uroporphyrinogen III. Hydroxymethylbilane <=> Uroporphyrinogen III + H2O (R03165, EC 4.2.1.75). Catalysed by uroporphyrinogen-III synthase: FXN63_21335.
